Cardiolipin Biosynthesis CL(18:3(6Z,9Z,12Z)/18:3(6Z,9Z,12Z)/18:3(9Z,12Z,15Z)/20:0) (SMP0085426, PW086444)

Organism: Caenorhabditis elegans
Category: Metabolite Pathway / Metabolic

Description
Cardiolipin (CL) is an important component of the inner mitochondrial membrane where it constitutes about 20% of the total lipid composition. It is essential for the optimal function of numerous enzymes that are involved in mitochondrial energy metabolism (Wikipedia). Cardiolipin biosynthesis occurs mainly in the mitochondria, but there also exists an alternative synthesis route for CDP-diacylglycerol that takes place in the endoplasmic reticulum. This second route may supplement this pathway. All membrane-localized enzymes are coloured dark green in the image. First, dihydroxyacetone phosphate (or glycerone phosphate) from glycolysis is used by the cytosolic enzyme glycerol-3-phosphate dehydrogenase [NAD(+)] to synthesize sn-glycerol 3-phosphate. Second, the mitochondrial outer membrane enzyme glycerol-3-phosphate acyltransferase esterifies an acyl-group to the sn-1 position of sn-glycerol 3-phosphate to form 1-acyl-sn-glycerol 3-phosphate (lysophosphatidic acid or LPA). Third, the enzyme 1-acyl-sn-glycerol-3-phosphate acyltransferase converts LPA into phosphatidic acid (PA or 1,2-diacyl-sn-glycerol 3-phosphate) by esterifying an acyl-group to the sn-2 position of the glycerol backbone. PA is then transferred to the inner mitochondrial membrane to continue cardiolipin synthesis. Fourth, magnesium-dependent phosphatidate cytidylyltransferase catalyzes the conversion of PA into CDP-diacylglycerol. Fifth, CDP-diacylglycerol--glycerol-3-phosphate 3-phosphatidyltransferase synthesizes phosphatidylglycerophosphate (PGP). Sixth, phosphatidylglycerophosphatase and protein-tyrosine phosphatase dephosphorylates PGP to form phosphatidylglycerol (PG). Last, cardiolipin synthase catalyzes the synthesis of cardiolipin by transferring a phosphatidyl group from a second CDP-diacylglycerol to PG.

Proteins
Probable glycerol-3-phosphate dehydrogenase 2 (gpdh-2, P34517); Probable cardiolipin synthase (CMP-forming) (crls-1, O01916); Uncharacterized protein (F13D11.3, Q19388); CDP-diacylglycerol--glycerol-3-phosphate 3-phosphatidyltransferase (pgs-1, Q9BL79); Phosphatidate cytidylyltransferase (cdgs-1, P53439); Putative 1-acyl-sn-glycerol-3-phosphate acyltransferase acl-1 (acl-1, Q93841); Probable glycerol-3-phosphate acyltransferase, mitochondrial (acl-6, Q22949)

Metabolites
CDP-DG(18:3(6Z,9Z,12Z)/18:3(6Z,9Z,12Z)); CDP-DG(18:3(9Z,12Z,15Z)/20:0); CL(18:3(6Z,9Z,12Z)/18:3(6Z,9Z,12Z)/18:3(9Z,12Z,15Z)/20:0); Coenzyme A; Cytidine monophosphate; Cytidine triphosphate; Dihydroxyacetone phosphate; Glycerol 3-phosphate; Hydrogen Ion; LPA(18:3(6Z,9Z,12Z)/0:0); NAD; NADH; PA(18:3(6Z,9Z,12Z)/18:3(6Z,9Z,12Z)); PG(18:3(6Z,9Z,12Z)/18:3(6Z,9Z,12Z)); PGP(18:3(6Z,9Z,12Z)/18:3(6Z,9Z,12Z)); Phosphate; Pyrophosphate; Water; gamma-Linolenoyl-CoA

Reactions and transport
1. NADH + Dihydroxyacetone phosphate + Hydrogen Ion => NAD + Glycerol 3-phosphate; catalysed by Glycerol-3-phosphate dehydrogenase [NAD(+)], cytoplasmic (gpdh-2)
2. gamma-Linolenoyl-CoA + Glycerol 3-phosphate => Coenzyme A + LPA(18:3(6Z,9Z,12Z)/0:0); catalysed by Probable glycerol-3-phosphate acyltransferase, mitochondrial (acl-6)
3. LPA(18:3(6Z,9Z,12Z)/0:0) + gamma-Linolenoyl-CoA => Coenzyme A + PA(18:3(6Z,9Z,12Z)/18:3(6Z,9Z,12Z)); catalysed by Putative 1-acyl-sn-glycerol-3-phosphate acyltransferase acl-1 (acl-1)
4. Transport: PA(18:3(6Z,9Z,12Z)/18:3(6Z,9Z,12Z)) [Mitochondrial Outer Membrane] => PA(18:3(6Z,9Z,12Z)/18:3(6Z,9Z,12Z)) [Mitochondrial Inner Membrane]
5. Cytidine triphosphate + PA(18:3(6Z,9Z,12Z)/18:3(6Z,9Z,12Z)) => CDP-DG(18:3(6Z,9Z,12Z)/18:3(6Z,9Z,12Z)) + Pyrophosphate; catalysed by Phosphatidate cytidylyltransferase (cdgs-1); EC 2.7.7.41
6. CDP-DG(18:3(6Z,9Z,12Z)/18:3(6Z,9Z,12Z)) + Glycerol 3-phosphate => Cytidine monophosphate + PGP(18:3(6Z,9Z,12Z)/18:3(6Z,9Z,12Z)); catalysed by CDP-diacylglycerol--glycerol-3-phosphate 3-phosphatidyltransferase (pgs-1); EC 2.7.8.5
7. Water + PGP(18:3(6Z,9Z,12Z)/18:3(6Z,9Z,12Z)) => PG(18:3(6Z,9Z,12Z)/18:3(6Z,9Z,12Z)) + Phosphate; catalysed by Uncharacterized protein (F13D11.3)
8. PG(18:3(6Z,9Z,12Z)/18:3(6Z,9Z,12Z)) + CDP-DG(18:3(9Z,12Z,15Z)/20:0) => Cytidine monophosphate + CL(18:3(6Z,9Z,12Z)/18:3(6Z,9Z,12Z)/18:3(9Z,12Z,15Z)/20:0); catalysed by Probable cardiolipin synthase (CMP-forming) (crls-1)

Linked pathways
Glycolysis via Dihydroxyacetone phosphate

References
PMID 22409430, PMID 28978773, PMID 26121959, PMID 7906398, PMID 9851916, PMID 24449268